One subsystem of AGORA2 Escherichia coli O157 H7 str H093800014, a genome-scale metabolic model of Escherichia coli O157 H7 str H093800014, version 2.01: 6 reactions and 3 genes.

1. carbamate hydro-lyase, EC 4.2.1.104
   Cyanate + H2O → Carbamate  (cytosol)
   Genes: QZ19_RS04685

2. carbamate hydro-lyase, EC 4.2.1.104
   Carbamate + 2 H+ ⇌ CO2 + Ammonium  (cytosol)
   Genes: QZ19_RS04685

3. Cyanate C-N-lyase
   Cyanate + H+ + Bicarbonate ⇌ Carbamate + CO2  (cytosol)
   Genes: QZ19_RS04685

4. nitric oxide dioxygenase, EC 1.14.12.17
   NADH + 2 Nitric oxide + 2 O2 → H+ + NAD+ + 2 Nitrate  (cytosol)
   Genes: 1240385.3.1941_88.peg

5. nitric oxide dioxygenase, EC 1.14.12.17
   NADPH + 2 Nitric oxide + 2 O2 → H+ + NADP+ + 2 Nitrate  (cytosol)
   Genes: 1240385.3.1941_88.peg

6. Ureidoglycolate hydrolase, EC 3.5.3.19
   H2O + 2 H+ + (-)-Ureidoglycolate → CO2 + glyoxylate + 2 Ammonium  (cytosol)
   Genes: QZ19_RS22170

Subsystem: Nitrogen metabolism